AGORA2 Cutibacterium acnes HL046PA1: Vitamin B6 metabolism
Organism: Cutibacterium acnes HL046PA1
10 reactions and 14 genes.

reaction | equation | compartment | EC | gene rule | PMID
E4PD: Erythrose 4-phosphate dehydrogenase | D-Erythrose 4-phosphate + Water + Nicotinamide adenine dinucleotide <=> 4-Phospho-D-erythronate + 2 proton + Nicotinamide adenine dinucleotide - reduced | cytosol | 1.2.1.72 | 765094.3.1700.peg | -
PERD: Erythronate 4-phosphate (4per) dehydrogenase | 4-Phospho-D-erythronate + Nicotinamide adenine dinucleotide <=> proton + Nicotinamide adenine dinucleotide - reduced + 2-Oxo-3-hydroxy-4-phosphobutanoate | cytosol | 1.1.1.290 | 765094.3.1228_4.peg or 765094.3.17_4.peg | -
OHPBAT: O-Phospho-4-hydroxy-L-threonine:2-oxoglutarate aminotransferase | L-glutamate + 2-Oxo-3-hydroxy-4-phosphobutanoate <=> 2-Oxoglutarate + O-Phospho-4-hydroxy-L-threonine | cytosol | 2.6.1.52 | 765094.3.1003.peg | -
4HTHRS: 4-Hydroxy-L-threonine synthase | Water + O-Phospho-4-hydroxy-L-threonine => 4-Hydroxy-L-threonine + hydrogenphosphate | cytosol | 4.2.3.1 | HMPREF9592_RS05375 or WP_002535761.1 | -
PLPS: Pyridoxine biosynthesis glutamine amidotransferase | Glyceraldehyde 3-phosphate + L-glutamine + D-ribulose 5-phosphate(2-) => L-glutamate + 3 Water + proton + hydrogenphosphate + Pyridoxal 5-phosphate | cytosol | 2.4.2.- | HMPREF9592_RS03945 or HMPREF9592_RS03940 | -
PYDAMK: Pyridoxamine Kinase | ATP + Pyridoxamine => ADP + proton + Pyridoxamine 5-phosphate | cytosol | 2.7.1.35 | (WP_002524933.1 or HMPREF9592_RS05235) or (HMPREF9592_RS05370 or WP_002517688.1) | -
PYAM5POr: Pyridoxamine 5-Phosphate Oxidase | Water + O2 + Pyridoxamine 5-phosphate => Hydrogen peroxide + Ammonium + Pyridoxal 5-phosphate | cytosol | 1.4.3.5 | WP_002514275.1 | -
PYDXK: Pyridoxal Kinase | ATP + Pyridoxal => ADP + proton + Pyridoxal 5-phosphate | cytosol | 2.7.1.35 | 765094.3.2419_12.peg | -
PYDXNK: Pyridoxine Kinase | ATP + Pyridoxine => ADP + proton + Pyridoxine 5-phosphate | cytosol | 2.7.1.35 | (WP_002524933.1 or HMPREF9592_RS05235) or (HMPREF9592_RS05370 or WP_002517688.1) | -
PDX5PO2: pyridoxine 5-phosphate oxidase (anaerboic | Nicotinamide adenine dinucleotide + Pyridoxine 5-phosphate => proton + Nicotinamide adenine dinucleotide - reduced + Pyridoxal 5-phosphate | cytosol | 1.4.3.5 | - | -

Genes: HMPREF9592_RS05375, WP_002535761.1, 765094.3.1700.peg, 765094.3.1003.peg, 765094.3.1228_4.peg, 765094.3.17_4.peg, HMPREF9592_RS03945, HMPREF9592_RS03940, WP_002514275.1, WP_002524933.1, HMPREF9592_RS05235, HMPREF9592_RS05370, WP_002517688.1, 765094.3.2419_12.peg